Biosynthesis of secondary metabolites - Corynebacterium doosanense (part 1 of 2)
KEGG pathway cdo01110
Organism: Corynebacterium doosanense (Prokaryotes > Bacteria > Actinomycetota > Corynebacterium)
The steps and any description are KEGG's general ones. This genome's genes are matched to them by orthology.
Class: Pathway map

## Valine/isoleucine biosynthesis, pyruvate => valine / 2-oxobutanoate => isoleucine (module M00019, complete in this genome)
1) Pyruvate <=> (S)-2-Acetolactate. (S)-2-Acetolactate + CO2 <=> 2 Pyruvate (R00226, EC 2.2.1.6). Catalysed by acetolactate synthase I/II/III large subunit: CDOO_05305, CDOO_06335; acetolactate synthase I/III small subunit: CDOO_06340.
2) (S)-2-Acetolactate <=> 3-Hydroxy-3-methyl-2-oxobutanoic acid (R05071, EC 1.1.1.86). Catalysed by ketol-acid reductoisomerase: CDOO_06345.
3) 3-Hydroxy-3-methyl-2-oxobutanoic acid <=> (R)-2,3-Dihydroxy-3-methylbutanoate. (R)-2,3-Dihydroxy-3-methylbutanoate + NADP+ <=> 3-Hydroxy-3-methyl-2-oxobutanoic acid + NADPH + H+ (R04440, EC 1.1.1.86). Catalysed by ketol-acid reductoisomerase: CDOO_06345.
* Alternative to steps 2-3: (S)-2-Acetolactate => (R)-2,3-Dihydroxy-3-methylbutanoate. (R)-2,3-Dihydroxy-3-methylbutanoate + NADP+ <=> (S)-2-Acetolactate + NADPH + H+ (R04439, EC 1.1.1.86). Catalysed by ketol-acid reductoisomerase: CDOO_06345.
4) (R)-2,3-Dihydroxy-3-methylbutanoate <=> 3-Methyl-2-oxobutanoic acid. (R)-2,3-Dihydroxy-3-methylbutanoate <=> 3-Methyl-2-oxobutanoic acid + H2O (R04441, EC 4.2.1.9). Catalysed by dihydroxy-acid dehydratase: CDOO_06315, CDOO_11150.
5) 3-Methyl-2-oxobutanoic acid <=> L-Valine. L-Valine + 2-Oxoglutarate <=> 3-Methyl-2-oxobutanoic acid + L-Glutamate (R01214, EC 2.6.1.42). Catalysed by branched-chain amino acid aminotransferase: CDOO_09635.
6) New starting compound: 2-Oxobutanoate <=> (S)-2-Aceto-2-hydroxybutanoate. Pyruvate + 2-Oxobutanoate <=> (S)-2-Aceto-2-hydroxybutanoate + CO2 (R08648, EC 2.2.1.6). Catalysed by acetolactate synthase I/II/III large subunit: CDOO_05305, CDOO_06335; acetolactate synthase I/III small subunit: CDOO_06340.
7) (S)-2-Aceto-2-hydroxybutanoate <=> (R)-3-Hydroxy-3-methyl-2-oxopentanoate (R05069, EC 1.1.1.86). Catalysed by ketol-acid reductoisomerase: CDOO_06345.
8) (R)-3-Hydroxy-3-methyl-2-oxopentanoate <=> (R)-2,3-Dihydroxy-3-methylpentanoate. (R)-2,3-Dihydroxy-3-methylpentanoate + NADP+ <=> (R)-3-Hydroxy-3-methyl-2-oxopentanoate + NADPH + H+ (R05068, EC 1.1.1.86). Catalysed by ketol-acid reductoisomerase: CDOO_06345.
9) (R)-2,3-Dihydroxy-3-methylpentanoate <=> (S)-3-Methyl-2-oxopentanoic acid. (R)-2,3-Dihydroxy-3-methylpentanoate <=> (S)-3-Methyl-2-oxopentanoic acid + H2O (R05070, EC 4.2.1.9). Catalysed by dihydroxy-acid dehydratase: CDOO_06315, CDOO_11150.
10) (S)-3-Methyl-2-oxopentanoic acid <=> L-Isoleucine. L-Isoleucine + 2-Oxoglutarate <=> (S)-3-Methyl-2-oxopentanoic acid + L-Glutamate (R02199, EC 2.6.1.42). Catalysed by branched-chain amino acid aminotransferase: CDOO_09635.

## Histidine biosynthesis, PRPP => histidine (module M00026, complete in this genome)
1) 5-Phospho-alpha-D-ribose 1-diphosphate <=> 1-(5-Phospho-D-ribosyl)-ATP. 1-(5-Phospho-D-ribosyl)-ATP + Diphosphate <=> ATP + 5-Phospho-alpha-D-ribose 1-diphosphate (R01071, EC 2.4.2.17). Catalysed by ATP phosphoribosyltransferase: CDOO_07365.
2) 1-(5-Phospho-D-ribosyl)-ATP <=> Phosphoribosyl-AMP. 1-(5-Phospho-D-ribosyl)-ATP + H2O <=> Phosphoribosyl-AMP + Diphosphate (R04035, EC 3.6.1.31). Catalysed by phosphoribosyl-ATP pyrophosphohydrolase: hisE (CDOO_07370).
3) Phosphoribosyl-AMP <=> 5-(5-Phospho-D-ribosylaminoformimino)-1-(5-phosphoribosyl)-imidazole-4-carboxamide. Phosphoribosyl-AMP + H2O <=> 5-(5-Phospho-D-ribosylaminoformimino)-1-(5-phosphoribosyl)-imidazole-4-carboxamide (R04037, EC 3.5.4.19). Catalysed by phosphoribosyl-AMP cyclohydrolase: CDOO_09145.
4) 5-(5-Phospho-D-ribosylaminoformimino)-1-(5-phosphoribosyl)-imidazole-4-carboxamide <=> N-(5'-Phospho-D-1'-ribulosylformimino)-5-amino-1-(5''-phospho-D-ribosyl)-4-imidazolecarboxamide (R04640, EC 5.3.1.16). Catalysed by phosphoribosyl isomerase A: CDOO_09160.
5) N-(5'-Phospho-D-1'-ribulosylformimino)-5-amino-1-(5''-phospho-D-ribosyl)-4-imidazolecarboxamide <=> D-erythro-1-(Imidazol-4-yl)glycerol 3-phosphate. N-(5'-Phospho-D-1'-ribulosylformimino)-5-amino-1-(5''-phospho-D-ribosyl)-4-imidazolecarboxamide + L-Glutamine <=> D-erythro-1-(Imidazol-4-yl)glycerol 3-phosphate + 1-(5'-Phosphoribosyl)-5-amino-4-imidazolecarboxamide + L-Glutamate (R04558, EC 4.3.2.10). Catalysed by imidazole glycerol-phosphate synthase subunit HisF: CDOO_09150; imidazole glycerol-phosphate synthase subunit HisH: CDOO_09175.
6) D-erythro-1-(Imidazol-4-yl)glycerol 3-phosphate <=> 3-(Imidazol-4-yl)-2-oxopropyl phosphate. D-erythro-1-(Imidazol-4-yl)glycerol 3-phosphate <=> 3-(Imidazol-4-yl)-2-oxopropyl phosphate + H2O (R03457, EC 4.2.1.19). Catalysed by imidazoleglycerol-phosphate dehydratase: CDOO_09190.
7) 3-(Imidazol-4-yl)-2-oxopropyl phosphate <=> L-Histidinol phosphate. L-Histidinol phosphate + 2-Oxoglutarate <=> 3-(Imidazol-4-yl)-2-oxopropyl phosphate + L-Glutamate (R03243, EC 2.6.1.9). Catalysed by histidinol-phosphate aminotransferase: CDOO_01280, CDOO_09195.
8) L-Histidinol phosphate <=> L-Histidinol. L-Histidinol phosphate + H2O <=> L-Histidinol + Orthophosphate (R03013, EC 3.1.3.15). Catalysed by histidinol-phosphatase: CDOO_03895.
9) L-Histidinol <=> L-Histidinal. L-Histidinol + NAD+ <=> L-Histidinal + NADH + H+ (R03012, EC 1.1.1.23). Catalysed by histidinol dehydrogenase: CDOO_09200.
10) L-Histidinal <=> L-Histidine. L-Histidinal + H2O + NAD+ <=> L-Histidine + NADH + H+ (R01163, EC 1.1.1.23). Catalysed by histidinol dehydrogenase: CDOO_09200.

## C5 isoprenoid biosynthesis, non-mevalonate pathway (module M00096, complete in this genome)
1) D-Glyceraldehyde 3-phosphate + Pyruvate <=> 1-Deoxy-D-xylulose 5-phosphate. Pyruvate + D-Glyceraldehyde 3-phosphate <=> 1-Deoxy-D-xylulose 5-phosphate + CO2 (R05636, EC 2.2.1.7). Catalysed by 1-deoxy-D-xylulose-5-phosphate synthase: CDOO_08325.
2) 1-Deoxy-D-xylulose 5-phosphate <=> 2-C-Methyl-D-erythritol 4-phosphate. 2-C-Methyl-D-erythritol 4-phosphate + NADP+ <=> 1-Deoxy-D-xylulose 5-phosphate + NADPH + H+ (R05688, EC 1.1.1.267). Catalysed by 1-deoxy-D-xylulose-5-phosphate reductoisomerase: CDOO_08835.
3) 2-C-Methyl-D-erythritol 4-phosphate <=> 4-(Cytidine 5'-diphospho)-2-C-methyl-D-erythritol. 2-C-Methyl-D-erythritol 4-phosphate + CTP <=> 4-(Cytidine 5'-diphospho)-2-C-methyl-D-erythritol + Diphosphate (R05633, EC 2.7.7.60). Catalysed by 2-C-methyl-D-erythritol 4-phosphate cytidylyltransferase: CDOO_11570.
4) 4-(Cytidine 5'-diphospho)-2-C-methyl-D-erythritol <=> 2-Phospho-4-(cytidine 5'-diphospho)-2-C-methyl-D-erythritol. 4-(Cytidine 5'-diphospho)-2-C-methyl-D-erythritol + ATP <=> 2-Phospho-4-(cytidine 5'-diphospho)-2-C-methyl-D-erythritol + ADP (R05634, EC 2.7.1.148). Catalysed by 4-diphosphocytidyl-2-C-methyl-D-erythritol kinase: CDOO_04460.
5) 2-Phospho-4-(cytidine 5'-diphospho)-2-C-methyl-D-erythritol <=> 2-C-Methyl-D-erythritol 2,4-cyclodiphosphate. 2-Phospho-4-(cytidine 5'-diphospho)-2-C-methyl-D-erythritol <=> 2-C-Methyl-D-erythritol 2,4-cyclodiphosphate + CMP (R05637, EC 4.6.1.12). Catalysed by 2-C-methyl-D-erythritol 2,4-cyclodiphosphate synthase: CDOO_11565.
6) 2-C-Methyl-D-erythritol 2,4-cyclodiphosphate <=> 1-Hydroxy-2-methyl-2-butenyl 4-diphosphate. 2-C-Methyl-D-erythritol 2,4-cyclodiphosphate + 2 Reduced ferredoxin <=> 1-Hydroxy-2-methyl-2-butenyl 4-diphosphate + H2O + 2 Oxidized ferredoxin (R08689, EC 1.17.7.1). Catalysed by (E)-4-hydroxy-3-methylbut-2-enyl-diphosphate synthase: CDOO_08825. Alternatively: 1-Hydroxy-2-methyl-2-butenyl 4-diphosphate + H2O + Oxidized flavodoxin <=> 2-C-Methyl-D-erythritol 2,4-cyclodiphosphate + Reduced flavodoxin (R10859, EC 1.17.7.3). Catalysed by (E)-4-hydroxy-3-methylbut-2-enyl-diphosphate synthase: CDOO_08825.
7) 1-Hydroxy-2-methyl-2-butenyl 4-diphosphate <=> Isopentenyl diphosphate. 1-Hydroxy-2-methyl-2-butenyl 4-diphosphate + 2 Reduced ferredoxin + 2 H+ <=> Isopentenyl diphosphate + 2 Oxidized ferredoxin + H2O (R05884, EC 1.17.7.4). Catalysed by 4-hydroxy-3-methylbut-2-en-1-yl diphosphate reductase: CDOO_04920.
8) Isopentenyl diphosphate <=> Dimethylallyl diphosphate (R01123, EC 5.3.3.2). Catalysed by isopentenyl-diphosphate Delta-isomerase: CDOO_10205.

## Shikimate pathway, phosphoenolpyruvate + erythrose-4P => chorismate (module M00022, complete in this genome)
1) Phosphoenolpyruvate + D-Erythrose 4-phosphate <=> 2-Dehydro-3-deoxy-D-arabino-heptonate 7-phosphate. Phosphoenolpyruvate + D-Erythrose 4-phosphate + H2O <=> 2-Dehydro-3-deoxy-D-arabino-heptonate 7-phosphate + Orthophosphate (R01826, EC 2.5.1.54). Catalysed by 3-deoxy-7-phosphoheptulonate synthase: CDOO_09510.
2) 2-Dehydro-3-deoxy-D-arabino-heptonate 7-phosphate <=> 3-Dehydroquinate. 2-Dehydro-3-deoxy-D-arabino-heptonate 7-phosphate <=> 3-Dehydroquinate + Orthophosphate (R03083, EC 4.2.3.4). Catalysed by 3-dehydroquinate synthase: CDOO_07800.
3) 3-Dehydroquinate <=> 3-Dehydroshikimate. 3-Dehydroquinate <=> 3-Dehydroshikimate + H2O (R03084, EC 4.2.1.10). Catalysed by 3-dehydroquinate dehydratase II: CDOO_07795.
4) 3-Dehydroshikimate <=> Shikimate. Shikimate + NADP+ <=> 3-Dehydroshikimate + NADPH + H+ (R02413, EC 1.1.1.25). Catalysed by shikimate dehydrogenase: CDOO_05720.
5) Shikimate <=> Shikimate 3-phosphate. ATP + Shikimate <=> ADP + Shikimate 3-phosphate (R02412, EC 2.7.1.71). Catalysed by shikimate kinase: CDOO_07805.
6) Shikimate 3-phosphate <=> 5-O-(1-Carboxyvinyl)-3-phosphoshikimate. Phosphoenolpyruvate + Shikimate 3-phosphate <=> Orthophosphate + 5-O-(1-Carboxyvinyl)-3-phosphoshikimate (R03460, EC 2.5.1.19). Catalysed by 3-phosphoshikimate 1-carboxyvinyltransferase: CDOO_03710.
7) 5-O-(1-Carboxyvinyl)-3-phosphoshikimate <=> Chorismate. 5-O-(1-Carboxyvinyl)-3-phosphoshikimate <=> Chorismate + Orthophosphate (R01714, EC 4.2.3.5). Catalysed by chorismate synthase: CDOO_07810.

## Tryptophan biosynthesis, chorismate => tryptophan (module M00023, complete in this genome)
1) Chorismate <=> Anthranilate. Chorismate + Ammonia <=> Anthranilate + Pyruvate + H2O (R00985, EC 4.1.3.27). Catalysed by anthranilate synthase component I: CDOO_13115; anthranilate synthase component II: CDOO_13120. Alternatively: Chorismate + L-Glutamine <=> Anthranilate + Pyruvate + L-Glutamate (R00986, EC 4.1.3.27). Catalysed by anthranilate synthase component I: CDOO_13115; anthranilate synthase component II: CDOO_13120.
2) Anthranilate <=> N-(5-Phospho-D-ribosyl)anthranilate. N-(5-Phospho-D-ribosyl)anthranilate + Diphosphate <=> Anthranilate + 5-Phospho-alpha-D-ribose 1-diphosphate (R01073, EC 2.4.2.18). Catalysed by anthranilate phosphoribosyltransferase: CDOO_13125.
3) N-(5-Phospho-D-ribosyl)anthranilate <=> 1-(2-Carboxyphenylamino)-1-deoxy-D-ribulose 5-phosphate (R03509, EC 5.3.1.24). Catalysed by indole-3-glycerol phosphate synthase / phosphoribosylanthranilate isomerase: CDOO_13130; phosphoribosyl isomerase A: CDOO_09160.
4) 1-(2-Carboxyphenylamino)-1-deoxy-D-ribulose 5-phosphate <=> Indoleglycerol phosphate. 1-(2-Carboxyphenylamino)-1-deoxy-D-ribulose 5-phosphate <=> Indoleglycerol phosphate + CO2 + H2O (R03508, EC 4.1.1.48). Catalysed by indole-3-glycerol phosphate synthase: CDOO_09135; indole-3-glycerol phosphate synthase / phosphoribosylanthranilate isomerase: CDOO_13130.
5) Indoleglycerol phosphate <=> L-Tryptophan. L-Serine + Indoleglycerol phosphate <=> L-Tryptophan + D-Glyceraldehyde 3-phosphate + H2O (R02722, EC 4.2.1.20). Catalysed by tryptophan synthase alpha chain: CDOO_13140; tryptophan synthase beta chain: CDOO_13135.

## Glyoxylate cycle (module M00012, complete in this genome)
1) Acetyl-CoA + Oxaloacetate <=> Citrate. Citrate + CoA <=> Acetyl-CoA + H2O + Oxaloacetate (R00351, EC 2.3.3.1, 2.3.3.5). Catalysed by citrate synthase: CDOO_04090; 2-methylcitrate synthase: CDOO_03465.
2) Citrate <=> cis-Aconitate. Citrate <=> cis-Aconitate + H2O (R01325, EC 4.2.1.3). Catalysed by aconitate hydratase A / 2-methylisocitrate dehydratase: acnA (CDOO_07470).
3) cis-Aconitate <=> Isocitrate. Isocitrate <=> cis-Aconitate + H2O (R01900, EC 4.2.1.3). Catalysed by aconitate hydratase A / 2-methylisocitrate dehydratase: acnA.
4) Isocitrate <=> Glyoxylate. Isocitrate <=> Succinate + Glyoxylate (R00479, EC 4.1.3.1). Catalysed by isocitrate/methylisocitrate lyase: CDOO_04525.
5) Acetyl-CoA + Glyoxylate <=> (S)-Malate. (S)-Malate + CoA <=> Acetyl-CoA + H2O + Glyoxylate (R00472, EC 2.3.3.9). Catalysed by malate synthase: CDOO_04520.
6) (S)-Malate <=> Oxaloacetate. (S)-Malate + NAD+ <=> Oxaloacetate + NADH + H+ (R00342, EC 1.1.1.37). Catalysed by malate dehydrogenase: CDOO_10520.

## Threonine biosynthesis, aspartate => homoserine => threonine (module M00018, complete in this genome)
1) L-Aspartate <=> 4-Phospho-L-aspartate. ATP + L-Aspartate <=> ADP + 4-Phospho-L-aspartate (R00480, EC 2.7.2.4). Catalysed by aspartate kinase: CDOO_01535.
2) 4-Phospho-L-aspartate <=> L-Aspartate 4-semialdehyde. L-Aspartate 4-semialdehyde + Orthophosphate + NADP+ <=> 4-Phospho-L-aspartate + NADPH + H+ (R02291, EC 1.2.1.11). Catalysed by aspartate-semialdehyde dehydrogenase: CDOO_01540.
3) L-Aspartate 4-semialdehyde <=> L-Homoserine. L-Homoserine + NAD+ <=> L-Aspartate 4-semialdehyde + NADH + H+ (R01773, EC 1.1.1.3). Catalysed by homoserine dehydrogenase: CDOO_05860. Alternatively: L-Homoserine + NADP+ <=> L-Aspartate 4-semialdehyde + NADPH + H+ (R01775, EC 1.1.1.3). Catalysed by homoserine dehydrogenase: CDOO_05860.
4) L-Homoserine <=> O-Phospho-L-homoserine. ATP + L-Homoserine <=> ADP + O-Phospho-L-homoserine (R01771, EC 2.7.1.39). Catalysed by homoserine kinase: CDOO_05865.
5) O-Phospho-L-homoserine <=> L-Threonine. O-Phospho-L-homoserine + H2O <=> L-Threonine + Orthophosphate (R01466, EC 4.2.3.1). Catalysed by threonine synthase: CDOO_09745.

## Leucine biosynthesis, 2-oxoisovalerate => 2-oxoisocaproate (module M00432, complete in this genome)
1) 3-Methyl-2-oxobutanoic acid + Acetyl-CoA <=> alpha-Isopropylmalate. alpha-Isopropylmalate + CoA <=> Acetyl-CoA + 3-Methyl-2-oxobutanoic acid + H2O (R01213, EC 2.3.3.13). Catalysed by 2-isopropylmalate synthase: CDOO_01525.
2) alpha-Isopropylmalate <=> (2R,3S)-3-Isopropylmalate. alpha-Isopropylmalate <=> 2-Isopropylmaleate + H2O (R03968, EC 4.2.1.33). Catalysed by 3-isopropylmalate/(R)-2-methylmalate dehydratase large subunit: CDOO_06635; 3-isopropylmalate/(R)-2-methylmalate dehydratase small subunit: CDOO_06640. Then: (2R,3S)-3-Isopropylmalate <=> 2-Isopropylmaleate + H2O (R04001, EC 4.2.1.33). Catalysed by 3-isopropylmalate/(R)-2-methylmalate dehydratase large subunit: CDOO_06635; 3-isopropylmalate/(R)-2-methylmalate dehydratase small subunit: CDOO_06640.
3) (2R,3S)-3-Isopropylmalate => 4-Methyl-2-oxopentanoate. (2R,3S)-3-Isopropylmalate + NAD+ <=> (2S)-2-Isopropyl-3-oxosuccinate + NADH + H+ (R04426, EC 1.1.1.85). Catalysed by 3-isopropylmalate dehydrogenase: CDOO_06385. Then: 4-Methyl-2-oxopentanoate + CO2 <=> (2S)-2-Isopropyl-3-oxosuccinate (R01652). Non-enzymatic.

## dTDP-L-Rha biosynthesis, Glc-1P => dTDP-L-Rha (module M00793, complete in this genome)
1) D-Glucose 1-phosphate <=> dTDP-glucose. dTTP + D-Glucose 1-phosphate <=> Diphosphate + dTDP-glucose (R02328, EC 2.7.7.24). Catalysed by glucose-1-phosphate thymidylyltransferase: CDOO_02155.
2) dTDP-glucose <=> dTDP-4-oxo-6-deoxy-D-glucose. dTDP-glucose <=> dTDP-4-oxo-6-deoxy-D-glucose + H2O (R06513, EC 4.2.1.46). Catalysed by dTDP-glucose 4,6-dehydratase: CDOO_02165.
3) dTDP-4-oxo-6-deoxy-D-glucose <=> dTDP-4-dehydro-beta-L-rhamnose (R06514, EC 5.1.3.13). Catalysed by dTDP-4-dehydrorhamnose 3,5-epimerase/reductase: CDOO_02160.
4) dTDP-4-dehydro-beta-L-rhamnose <=> dTDP-L-rhamnose. dTDP-L-rhamnose + NADP+ <=> dTDP-4-dehydro-beta-L-rhamnose + NADPH + H+ (R02777, EC 1.1.1.133). Catalysed by dTDP-4-dehydrorhamnose 3,5-epimerase/reductase: CDOO_02160.

## C10-C20 isoprenoid biosynthesis, bacteria (module M00364, complete in this genome)
1) Dimethylallyl diphosphate + Isopentenyl diphosphate <=> Geranyl diphosphate. Dimethylallyl diphosphate + Isopentenyl diphosphate <=> Diphosphate + Geranyl diphosphate (R01658, EC 2.5.1.1). Catalysed by geranylgeranyl diphosphate synthase, type I: CDOO_09490.
2) Geranyl diphosphate + Isopentenyl diphosphate <=> trans,trans-Farnesyl diphosphate. Geranyl diphosphate + Isopentenyl diphosphate <=> Diphosphate + trans,trans-Farnesyl diphosphate (R02003, EC 2.5.1.10). Catalysed by geranylgeranyl diphosphate synthase, type I: CDOO_09490.
3) trans,trans-Farnesyl diphosphate + Isopentenyl diphosphate <=> Geranylgeranyl diphosphate. trans,trans-Farnesyl diphosphate + Isopentenyl diphosphate <=> Diphosphate + Geranylgeranyl diphosphate (R02061, EC 2.5.1.29). Catalysed by geranylgeranyl diphosphate synthase, type I: CDOO_09490.

## Cysteine biosynthesis, serine => cysteine (module M00021, complete in this genome)
1) L-Serine <=> O-Acetyl-L-serine. L-Serine + Acetyl-CoA <=> O-Acetyl-L-serine + CoA (R00586, EC 2.3.1.30). Catalysed by serine O-acetyltransferase: CDOO_11185.
2) O-Acetyl-L-serine + Hydrogen sulfide <=> L-Cysteine. O-Acetyl-L-serine + Hydrogen sulfide <=> L-Cysteine + Acetate (R00897, EC 2.5.1.47). Catalysed by cysteine synthase: CDOO_11180.

## Heme biosynthesis, plants and bacteria, glutamate => heme (module M00121, partly present)
1) L-Glutamate <=> L-Glutamyl-tRNA(Glu). tRNA(Glu) + L-Glutamate + ATP <=> L-Glutamyl-tRNA(Glu) + Diphosphate + AMP (R05578, EC 6.1.1.17). Catalysed by glutamyl-tRNA synthetase: CDOO_01420, CDOO_06425.
2) L-Glutamyl-tRNA(Glu) <=> (S)-4-Amino-5-oxopentanoate. L-Glutamyl-tRNA(Glu) + NADPH + H+ <=> (S)-4-Amino-5-oxopentanoate + tRNA(Glu) + NADP+ (R04109, EC 1.2.1.70). Catalysed by glutamyl-tRNA reductase: CDOO_02370.
3) (S)-4-Amino-5-oxopentanoate <=> 5-Aminolevulinate. 5-Aminolevulinate <=> (S)-4-Amino-5-oxopentanoate (R02272, EC 5.4.3.8). Catalysed by glutamate-1-semialdehyde 2,1-aminomutase: CDOO_02420.
4) 5-Aminolevulinate <=> Porphobilinogen. 2 5-Aminolevulinate <=> Porphobilinogen + 2 H2O (R00036, EC 4.2.1.24). Catalysed by porphobilinogen synthase: CDOO_02390.
5) Porphobilinogen <=> Hydroxymethylbilane. 4 Porphobilinogen + H2O <=> Hydroxymethylbilane + 4 Ammonia (R00084, EC 2.5.1.61). Catalysed by hydroxymethylbilane synthase: CDOO_02375.
6) Hydroxymethylbilane <=> Uroporphyrinogen III. Hydroxymethylbilane <=> Uroporphyrinogen III + H2O (R03165, EC 4.2.1.75). Catalysed by uroporphyrinogen III methyltransferase / synthase: CDOO_02385.
7) Uroporphyrinogen III <=> Coproporphyrinogen III. Uroporphyrinogen III <=> Coproporphyrinogen III + 4 CO2 (R03197, EC 4.1.1.37). Catalysed by uroporphyrinogen decarboxylase: CDOO_02410.
8) Coproporphyrinogen III <=> Protoporphyrinogen IX. Reaction R03220 or R06895. No gene is listed for this step.
9) Protoporphyrinogen IX <=> Protoporphyrin. Protoporphyrinogen IX + 3 Oxygen <=> Protoporphyrin + 3 Hydrogen peroxide (R03222, EC 1.3.3.4). Catalysed by protoporphyrinogen/coproporphyrinogen III oxidase: CDOO_02415.
10) Protoporphyrin <=> Heme. Protoporphyrin + Fe2+ <=> Heme + 2 H+ (R00310, EC 4.98.1.1). Catalysed by protoporphyrin/coproporphyrin ferrochelatase: CDOO_07455.

## Riboflavin biosynthesis, plants and bacteria, GTP => riboflavin/FMN/FAD (module M00125, partly present)
1) GTP <=> 2,5-Diamino-6-(5-phospho-D-ribosylamino)pyrimidin-4(3H)-one. GTP + 4 H2O <=> Formate + 2,5-Diamino-6-(5-phospho-D-ribosylamino)pyrimidin-4(3H)-one + 2 Orthophosphate (R00425, EC 3.5.4.25). Catalysed by 3,4-dihydroxy 2-butanone 4-phosphate synthase / GTP cyclohydrolase II: CDOO_07660.
2) 2,5-Diamino-6-(5-phospho-D-ribosylamino)pyrimidin-4(3H)-one <=> 5-Amino-6-(5'-phosphoribosylamino)uracil. 2,5-Diamino-6-(5-phospho-D-ribosylamino)pyrimidin-4(3H)-one + H2O <=> 5-Amino-6-(5'-phosphoribosylamino)uracil + Ammonia (R03459, EC 3.5.4.26). Catalysed by diaminohydroxyphosphoribosylaminopyrimidine deaminase / 5-amino-6-(5-phosphoribosylamino)uracil reductase: CDOO_07670.
3) 5-Amino-6-(5'-phosphoribosylamino)uracil <=> 5-Amino-6-(5'-phospho-D-ribitylamino)uracil. 5-Amino-6-(5'-phospho-D-ribitylamino)uracil + NADP+ <=> 5-Amino-6-(5'-phosphoribosylamino)uracil + NADPH + H+ (R03458, EC 1.1.1.193). Catalysed by diaminohydroxyphosphoribosylaminopyrimidine deaminase / 5-amino-6-(5-phosphoribosylamino)uracil reductase: CDOO_07670.
4) 5-Amino-6-(5'-phospho-D-ribitylamino)uracil <=> 5-Amino-6-(1-D-ribitylamino)uracil. Reaction R07280. No gene is listed for this step.
5) New starting compound: D-Ribulose 5-phosphate <=> L-3,4-Dihydroxybutan-2-one 4-phosphate. D-Ribulose 5-phosphate <=> L-3,4-Dihydroxybutan-2-one 4-phosphate + Formate (R07281, EC 4.1.99.12). Catalysed by 3,4-dihydroxy 2-butanone 4-phosphate synthase / GTP cyclohydrolase II: CDOO_07660.
6) 5-Amino-6-(1-D-ribitylamino)uracil + L-3,4-Dihydroxybutan-2-one 4-phosphate <=> 6,7-Dimethyl-8-(D-ribityl)lumazine. 5-Amino-6-(1-D-ribitylamino)uracil + L-3,4-Dihydroxybutan-2-one 4-phosphate <=> 6,7-Dimethyl-8-(D-ribityl)lumazine + 2 H2O + Orthophosphate (R04457, EC 2.5.1.78). Catalysed by 6,7-dimethyl-8-ribityllumazine synthase: CDOO_07655.
7) 6,7-Dimethyl-8-(D-ribityl)lumazine <=> Riboflavin. 2 6,7-Dimethyl-8-(D-ribityl)lumazine <=> Riboflavin + 5-Amino-6-(1-D-ribitylamino)uracil (R00066, EC 2.5.1.9). Catalysed by riboflavin synthase: CDOO_07665.
8) Riboflavin <=> FMN. ATP + Riboflavin <=> ADP + FMN (R00549, EC 2.7.1.26). Catalysed by riboflavin kinase / FMN adenylyltransferase: CDOO_08680.
9) FMN <=> FAD. ATP + FMN <=> Diphosphate + FAD (R00161, EC 2.7.7.2). Catalysed by riboflavin kinase / FMN adenylyltransferase: CDOO_08680.

## Lysine biosynthesis, DAP aminotransferase pathway, aspartate => lysine (module M00527, partly present)
1) L-Aspartate <=> 4-Phospho-L-aspartate. Reaction R00480 (CDOO_01535), as in step 1 of module M00018.
2) 4-Phospho-L-aspartate <=> L-Aspartate 4-semialdehyde. Reaction R02291 (CDOO_01540), as in step 2 of module M00018.
3) L-Aspartate 4-semialdehyde <=> (2S,4S)-4-Hydroxy-2,3,4,5-tetrahydrodipicolinate. L-Aspartate 4-semialdehyde + Pyruvate <=> (2S,4S)-4-Hydroxy-2,3,4,5-tetrahydrodipicolinate + H2O (R10147, EC 4.3.3.7). Catalysed by 4-hydroxy-tetrahydrodipicolinate synthase: CDOO_08635.
4) (2S,4S)-4-Hydroxy-2,3,4,5-tetrahydrodipicolinate <=> 2,3,4,5-Tetrahydrodipicolinate. 2,3,4,5-Tetrahydrodipicolinate + NAD+ + H2O <=> (2S,4S)-4-Hydroxy-2,3,4,5-tetrahydrodipicolinate + NADH + H+ (R04198, EC 1.17.1.8). Catalysed by 4-hydroxy-tetrahydrodipicolinate reductase: CDOO_08645. Alternatively: 2,3,4,5-Tetrahydrodipicolinate + NADP+ + H2O <=> (2S,4S)-4-Hydroxy-2,3,4,5-tetrahydrodipicolinate + NADPH + H+ (R04199, EC 1.17.1.8). Catalysed by 4-hydroxy-tetrahydrodipicolinate reductase: CDOO_08645.
5) 2,3,4,5-Tetrahydrodipicolinate <=> LL-2,6-Diaminoheptanedioate. Reaction R07613. No gene is listed for this step.
6) LL-2,6-Diaminoheptanedioate <=> meso-2,6-Diaminoheptanedioate (R02735, EC 5.1.1.7). Catalysed by diaminopimelate epimerase: CDOO_08505.
7) meso-2,6-Diaminoheptanedioate <=> L-Lysine. meso-2,6-Diaminoheptanedioate <=> L-Lysine + CO2 (R00451, EC 4.1.1.20). Catalysed by diaminopimelate decarboxylase: CDOO_05855, CDOO_06475.

## Menaquinone biosynthesis, chorismate (+ polyprenyl-PP) => menaquinol (module M00116, partly present)
1) Chorismate <=> Isochorismate (R01717, EC 5.4.4.2). Catalysed by isochorismate synthase: CDOO_06415.
2) Isochorismate <=> 2-Succinyl-5-enolpyruvyl-6-hydroxy-3-cyclohexene-1-carboxylate. Isochorismate + 2-Oxoglutarate <=> 2-Succinyl-5-enolpyruvyl-6-hydroxy-3-cyclohexene-1-carboxylate + CO2 (R08165, EC 2.2.1.9). Catalysed by 2-succinyl-5-enolpyruvyl-6-hydroxy-3-cyclohexene-1-carboxylate synthase: CDOO_02570.
3) 2-Succinyl-5-enolpyruvyl-6-hydroxy-3-cyclohexene-1-carboxylate <=> (1R,6R)-6-Hydroxy-2-succinylcyclohexa-2,4-diene-1-carboxylate. Reaction R08166. No gene is listed for this step.
4) (1R,6R)-6-Hydroxy-2-succinylcyclohexa-2,4-diene-1-carboxylate <=> 2-Succinylbenzoate. 2-Succinylbenzoate + H2O <=> (1R,6R)-6-Hydroxy-2-succinylcyclohexa-2,4-diene-1-carboxylate (R04031, EC 4.2.1.113). Catalysed by o-succinylbenzoate synthase: CDOO_02555.
5) 2-Succinylbenzoate <=> 2-Succinylbenzoyl-CoA. ATP + 2-Succinylbenzoate + CoA <=> AMP + Diphosphate + 2-Succinylbenzoyl-CoA (R04030, EC 6.2.1.26). Catalysed by o-succinylbenzoate---CoA ligase: CDOO_02485.
6) 2-Succinylbenzoyl-CoA <=> 1,4-Dihydroxy-2-naphthoyl-CoA. 2-Succinylbenzoyl-CoA <=> 1,4-Dihydroxy-2-naphthoyl-CoA + H2O (R07263, EC 4.1.3.36). Catalysed by naphthoate synthase: CDOO_02545.
7) 1,4-Dihydroxy-2-naphthoyl-CoA <=> 1,4-Dihydroxy-2-naphthoate. Reaction R07262. No gene is listed for this step.
8) 1,4-Dihydroxy-2-naphthoate + all-trans-Polyprenyl diphosphate <=> Demethylmenaquinol. all-trans-Polyprenyl diphosphate + 1,4-Dihydroxy-2-naphthoate <=> Demethylmenaquinol + Diphosphate + CO2 (R10757, EC 2.5.1.74). Catalysed by 1,4-dihydroxy-2-naphthoate polyprenyltransferase: CDOO_02475.
9) Demethylmenaquinol <=> Menaquinol. Demethylmenaquinol + S-Adenosyl-L-methionine <=> Menaquinol + S-Adenosyl-L-homocysteine (R09736, EC 2.1.1.163). Catalysed by demethylmenaquinone methyltransferase / 2-methoxy-6-polyprenyl-1,4-benzoquinol methylase: CDOO_02585.

## Trehalose biosynthesis, D-glucose-1P => trehalose (module M00565, partly present)
1) D-Glucose 1-phosphate <=> ADP-glucose. ATP + D-Glucose 1-phosphate <=> Diphosphate + ADP-glucose (R00948, EC 2.7.7.27). Catalysed by glucose-1-phosphate adenylyltransferase: CDOO_05630, CDOO_12140.
2) ADP-glucose <=> Amylose. Reaction R02421. No gene is listed for this step.
3) Amylose <=> Starch (R02110, EC 2.4.1.18). Catalysed by 1,4-alpha-glucan branching enzyme: CDOO_06045.
4) Starch <=> Maltodextrin. Starch + n H2O <=> (n+1) Maltodextrin (R11261, EC 3.2.1.68). Catalysed by isoamylase: CDOO_09235.
5) Maltodextrin <=> 1-alpha-D-[(1->4)-alpha-D-Glucosyl](n-1)-alpha-D-glucopyranoside (R01824, EC 5.4.99.15). Catalysed by (1->4)-alpha-D-glucan 1-alpha-D-glucosylmutase: CDOO_09250.
6) 1-alpha-D-[(1->4)-alpha-D-Glucosyl](n-1)-alpha-D-glucopyranoside <=> alpha,alpha-Trehalose. 1-alpha-D-[(1->4)-alpha-D-Glucosyl](n-1)-alpha-D-glucopyranoside + H2O <=> alpha,alpha-Trehalose + Maltodextrin (R11256, EC 3.2.1.141). Catalysed by maltooligosyltrehalose trehalohydrolase: CDOO_09275.

## Ornithine-ammonia cycle (module M00978, partly present)
1) Ammonia <=> L-Glutamine. ATP + L-Glutamate + Ammonia <=> ADP + Orthophosphate + L-Glutamine (R00253, EC 6.3.1.2). Catalysed by glutamine synthetase: CDOO_09700, CDOO_09775.
2) L-Glutamine <=> Carbamoyl phosphate. 2 ATP + L-Glutamine + HCO3- + H2O <=> 2 ADP + Orthophosphate + L-Glutamate + Carbamoyl phosphate (R00575, EC 6.3.5.5). Catalysed by carbamoyl-phosphate synthase large subunit: carB (CDOO_07735); carbamoyl-phosphate synthase small subunit: CDOO_07740.
3) Carbamoyl phosphate <=> L-Citrulline. Carbamoyl phosphate + L-Ornithine <=> Orthophosphate + L-Citrulline (R01398, EC 2.1.3.3). Catalysed by ornithine carbamoyltransferase: CDOO_06910.
4) L-Citrulline <=> N-(L-Arginino)succinate. ATP + L-Citrulline + L-Aspartate <=> AMP + Diphosphate + N-(L-Arginino)succinate (R01954, EC 6.3.4.5). Catalysed by argininosuccinate synthase: CDOO_06920.
5) N-(L-Arginino)succinate <=> L-Arginine. N-(L-Arginino)succinate <=> Fumarate + L-Arginine (R01086, EC 4.3.2.1). Catalysed by argininosuccinate lyase: CDOO_06925.
6) L-Arginine <=> CO2 + Ammonia. Reaction R13308. No gene is listed for this step.

## Phenylalanine biosynthesis, chorismate => phenylpyruvate => phenylalanine (module M00024, partly present)
1) Chorismate <=> Prephenate (R01715, EC 5.4.99.5). Catalysed by chorismate mutase: CDOO_04205.
2) Prephenate <=> Phenylpyruvate. Prephenate <=> Phenylpyruvate + H2O + CO2 (R01373, EC 4.2.1.51). Catalysed by prephenate dehydratase: CDOO_12710.
3) Phenylpyruvate <=> L-Phenylalanine. L-Phenylalanine + 2-Oxoglutarate <=> Phenylpyruvate + L-Glutamate (R00694, EC 2.6.1.9). Catalysed by histidinol-phosphate aminotransferase: CDOO_01280, CDOO_09195.

## Further reactions
* OPC8-CoA <=> trans-2-Enoyl-OPC8-CoA. OPC8-CoA + FAD <=> trans-2-Enoyl-OPC8-CoA + FADH2 (R07888, EC 1.3.3.6). Catalysed by acyl-CoA oxidase: CDOO_09020.
* OPC6-CoA <=> trans-2-Enoyl-OPC6-CoA. OPC6-CoA + FAD <=> trans-2-Enoyl-OPC6-CoA + FADH2 (R07892, EC 1.3.3.6). Catalysed by acyl-CoA oxidase: CDOO_09020.
* OPC4-CoA <=> trans-2-Enoyl-OPC4-CoA. OPC4-CoA + FAD <=> trans-2-Enoyl-OPC4-CoA + FADH2 (R07896, EC 1.3.3.6). Catalysed by acyl-CoA oxidase: CDOO_09020.
* Geranylgeranyl diphosphate <=> Prephytoene diphosphate. 2 Geranylgeranyl diphosphate <=> Diphosphate + Prephytoene diphosphate (R02065, EC 2.5.1.32). Catalysed by 15-cis-phytoene synthase: CDOO_00135.
* Prephytoene diphosphate <=> 15-cis-Phytoene. Prephytoene diphosphate <=> Diphosphate + 15-cis-Phytoene (R04218, EC 2.5.1.32). Catalysed by 15-cis-phytoene synthase: CDOO_00135.
* Acetyl-CoA <=> Acetoacetyl-CoA. 2 Acetyl-CoA <=> CoA + Acetoacetyl-CoA (R00238, EC 2.3.1.9). Catalysed by acetyl-CoA C-acetyltransferase: CDOO_04710, CDOO_09025, CDOO_10580, CDOO_12500.
* 2-Phosphoglycolate <=> Glycolate. 2-Phosphoglycolate + H2O <=> Glycolate + Orthophosphate (R01334, EC 3.1.3.18). Catalysed by phosphoglycolate phosphatase: CDOO_09815.
* Hydrogen peroxide <=> Oxygen. 2 Hydrogen peroxide <=> Oxygen + 2 H2O (R00009, EC 1.11.1.6). Catalysed by catalase: CDOO_01565.
* Glycine <=> L-Serine. 5,10-Methylenetetrahydrofolate + Glycine + H2O <=> Tetrahydrofolate + L-Serine (R00945, EC 2.1.2.1). Catalysed by glycine hydroxymethyltransferase: CDOO_04840.
* Glycine <=> Ammonia. Glycine + Tetrahydrofolate + NAD+ <=> 5,10-Methylenetetrahydrofolate + Ammonia + CO2 + NADH + H+ (R01221, EC 1.4.1.27). Catalysed by glycine cleavage system P protein (glycine dehydrogenase): CDOO_09655; dihydrolipoyl dehydrogenase: CDOO_02200; glycine cleavage system T protein (aminomethyltransferase): CDOO_09660; glycine cleavage system H protein: CDOO_09665.
* 2-Methoxy-6-all-trans-polyprenyl-1,4-benzoquinol <=> 5-Methoxy-2-methyl-3-(all-trans-polyprenyl)benzene-1,4-diol. S-Adenosyl-L-methionine + 2-Methoxy-6-all-trans-polyprenyl-1,4-benzoquinol <=> S-Adenosyl-L-homocysteine + 5-Methoxy-2-methyl-3-(all-trans-polyprenyl)benzene-1,4-diol (R09737, EC 2.1.1.201). Catalysed by demethylmenaquinone methyltransferase / 2-methoxy-6-polyprenyl-1,4-benzoquinol methylase: CDOO_02585.
* D-Fructose 6-phosphate <=> D-Mannose 6-phosphate. D-Mannose 6-phosphate <=> D-Fructose 6-phosphate (R00772, EC 5.3.1.8). Catalysed by mannose-6-phosphate isomerase: CDOO_03635.
* D-Mannose 6-phosphate <=> D-Mannose 1-phosphate (R01818, EC 5.4.2.8). Catalysed by phosphomannomutase: manB (CDOO_03625).
* D-Mannose 1-phosphate <=> GDP-mannose. GTP + D-Mannose 1-phosphate <=> Diphosphate + GDP-mannose (R00885, EC 2.7.7.13). Catalysed by mannose-1-phosphate guanylyltransferase: CDOO_03605.
* Uroporphyrinogen III <=> Precorrin 2. 2 S-Adenosyl-L-methionine + Uroporphyrinogen III <=> 2 S-Adenosyl-L-homocysteine + Precorrin 2 (R03194, EC 2.1.1.107). Catalysed by uroporphyrinogen III methyltransferase / synthase: CDOO_02385.
* Anthraniloyl-CoA <=> 2-Methylquinolin-4-ol. Anthraniloyl-CoA + 2 Malonyl-CoA <=> 2-Methylquinolin-4-ol + 3 CO2 + 3 CoA (R12049, EC 2.3.1.-). Catalysed by acyl carrier protein: CDOO_09870.
* Indoleglycerol phosphate <=> Indole. Indoleglycerol phosphate <=> Indole + D-Glyceraldehyde 3-phosphate (R02340, EC 4.2.1.20). Catalysed by tryptophan synthase alpha chain: CDOO_13140; tryptophan synthase beta chain: CDOO_13135.
* L-Methionine <=> S-Adenosyl-L-methionine. Orthophosphate + Diphosphate + S-Adenosyl-L-methionine <=> ATP + L-Methionine + H2O (R00177, EC 2.5.1.6). Catalysed by S-adenosylmethionine synthetase: CDOO_07705.
* O-Phospho-L-serine <=> N-[(2S)-2-Amino-2-carboxyethyl]-L-glutamate. O-Phospho-L-serine + L-Glutamate <=> N-[(2S)-2-Amino-2-carboxyethyl]-L-glutamate + Orthophosphate (R11705, EC 2.5.1.140). Catalysed by N-(2-amino-2-carboxyethyl)-L-glutamate synthase: CDOO_06470.
* (R)-Pantoate + beta-Alanine <=> Pantothenate. ATP + (R)-Pantoate + beta-Alanine <=> AMP + Diphosphate + Pantothenate (R02473, EC 6.3.2.1). Catalysed by pantoate--beta-alanine ligase: CDOO_11685.
* Fe-coproporphyrin III <=> Heme. Fe-coproporphyrin III + 2 Hydrogen peroxide <=> Heme + 2 CO2 + 4 H2O (R11522, EC 1.3.98.5). Catalysed by hydrogen peroxide-dependent heme synthase: CDOO_08310.
* L-Arogenate <=> L-Phenylalanine. L-Arogenate <=> L-Phenylalanine + H2O + CO2 (R00691, EC 4.2.1.51). Catalysed by prephenate dehydratase: CDOO_12710.
* trans,trans-Farnesyl diphosphate <=> di-trans,poly-cis-Undecaprenyl diphosphate. trans,trans-Farnesyl diphosphate + 8 Isopentenyl diphosphate <=> di-trans,poly-cis-Undecaprenyl diphosphate + 8 Diphosphate (R06447, EC 2.5.1.31). Catalysed by undecaprenyl diphosphate synthase: CDOO_10110.
* Acetyl-CoA <=> Malonyl-CoA. ATP + Acetyl-CoA + HCO3- <=> ADP + Orthophosphate + Malonyl-CoA (R00742, EC 6.4.1.2). Catalysed by acetyl-CoA/propionyl-CoA/long-chain acyl-CoA carboxylase, biotin carboxylase, biotin carboxyl carrier protein: CDOO_03485, CDOO_04550.
* cis-beta-D-Glucosyl-2-hydroxycinnamate <=> cis-2-Hydroxycinnamate. cis-beta-D-Glucosyl-2-hydroxycinnamate + H2O <=> cis-2-Hydroxycinnamate + D-Glucose (R04998, EC 3.2.1.21). Catalysed by beta-glucosidase: CDOO_03115.
* Acetaldehyde <=> Acetate. Acetaldehyde + NADP+ + H2O <=> Acetate + NADPH + H+ (R00711, EC 1.2.1.-). Catalysed by aldehyde dehydrogenase: CDOO_12265.
* Malonyl-CoA <=> Dodecanoyl-[acyl-carrier protein]. Malonyl-CoA + Acetyl-CoA <=> Dodecanoyl-[acyl-carrier protein] (R11671). Catalysed by 3-oxoacyl-[acyl-carrier protein] reductase: fabG (CDOO_06540), fabG (CDOO_09030).
* Pyruvate <=> Phosphoenolpyruvate. ATP + Pyruvate <=> ADP + Phosphoenolpyruvate (R00200, EC 2.7.1.40). Catalysed by pyruvate kinase: CDOO_09125, CDOO_12745.
